Model Exported from COBRA Toolbox (hongzhonglu/yeast_GEM_multi_omics_analysis): Fatty acid ester pathway
Organism: Saccharomyces cerevisiae S288C
14 reactions and 20 genes.

1. pyruvate decarboxylase (aldedyde-forming)
   2-oxobutanoate + H+ => CO2 + propanal  (cytoplasm)
   Genes: PDC6 [YGR087C] or PDC1 [YLR044C] or PDC5 [YLR134W]
   Note: added for FA ester pathways (PR #190)

2. aldehyde dehydrogenase (1-propanol, NAD)
   H+ + NADH + propanal => NAD + propanol  (cytoplasm)
   Genes: ADH5 [YBR145W] or SFA1 [YDL168W] or ADH1 [YOL086C]
   Note: added for FA ester pathways (PR #190)

3. aldehyde dehydrogenase (1-propanol, NADP)
   H+ + NADPH + propanal => NADP(+) + propanol  (cytoplasm)
   Genes: ADH7 [YCR105W] or YPR1 [YDR368W] or ADH6 [YMR318C]
   Note: added for FA ester pathways (PR #190)

4. aldehyde dehydrogenase
   H2O + NAD + propanal <=> H+ + NADH + propionate  (cytoplasm)
   Genes: ALD2 [YMR170C] or ALD3 [YMR169C] or ALD4 [YOR374W]
   Note: added for FA ester pathways (PR #190)

5. 2-oxo acid decarboxylase
   4-methylthio-2-oxobutanoate + H+ <=> CO2 + methional  (cytoplasm)
   Genes: ARO9 [YHR137W]
   Note: added for FA ester pathways (PR #190)

6. aldehyde dehydrogenase (methionol, NAD)
   H+ + NADH + methional => NAD + methionol  (cytoplasm)
   Genes: ADH5 [YBR145W] or SFA1 [YDL168W] or ADH1 [YOL086C]
   Note: added for FA ester pathways (PR #190)

7. aldehyde dehydrogenase (methionol, NADP)
   H+ + NADPH + methional => NADP(+) + methionol  (cytoplasm)
   Genes: ADH7 [YCR105W] or YPR1 [YDR368W] or ADH6 [YMR318C]
   Note: added for FA ester pathways (PR #190)

8. pyruvate decarboxylase (hydroxy-phenyl)
   3-(4-hydroxyphenyl)pyruvate + H+ => CO2 + (4-hydroxyphenyl)acetaldehyde  (cytoplasm)
   Genes: PDC6 [YGR087C] or PDC1 [YLR044C] or PDC5 [YLR134W]
   Note: added for FA ester pathways (PR #190)

9. aldehyde dehydrogenase (tyrosol, NAD)
   H+ + NADH + (4-hydroxyphenyl)acetaldehyde => NAD + tyrosol  (cytoplasm)
   Genes: ADH5 [YBR145W] or SFA1 [YDL168W] or ADH1 [YOL086C]
   Note: added for FA ester pathways (PR #190)

10. aldehyde dehydrogenase (tyrosol, NADP)
   H+ + NADPH + (4-hydroxyphenyl)acetaldehyde => NADP(+) + tyrosol  (cytoplasm)
   Genes: ADH7 [YCR105W] or YPR1 [YDR368W] or ADH6 [YMR318C]
   Note: added for FA ester pathways (PR #190)

11. short-chain-fatty-acid-CoA ligase (propionate)
   ATP + CoA + propionate <=> AMP + diphosphate + propionyl-CoA  (cytoplasm)
   Genes: FAA1 [YOR317W] or FAA2 [YER015W] or FAA3 [YIL009W] or FAA4 [YMR246W]
   Note: added for FA ester pathways (PR #190)

12. alcohol acyltransferase (propionyl-CoA)
   ethanol + propionyl-CoA <=> CoA + ethyl propionate  (cytoplasm)
   Genes: EHT1 [YBR177C] or EEB1 [YPL095C]
   Note: added for FA ester pathways (PR #190)

13. isobutyraldehyde dehydrogenase, c
   H2O + isobutyraldehyde + NAD <=> 2 H+ + NADH + isobutyrate  (cytoplasm)
   Genes: ALD4 [YOR374W] or ALD6 [YPL061W]
   Note: Volatile esters and polyphosphate curation (PR #337)

14. 2-methylbutanal dehydrogenase, c
   2-methylbutanal + H2O + NAD <=> 2 H+ + NADH + 2-methylbutyrate  (cytoplasm)
   Genes: ALD4 [YOR374W] or ALD6 [YPL061W]
   Note: Volatile esters and polyphosphate curation (PR #337)

Genes: PDC6, PDC1, PDC5, ADH5, SFA1, ADH1, ADH7, YPR1, ADH6, ARO9, ALD2, ALD3, ALD4, FAA1, FAA2, FAA3, FAA4, EHT1, EEB1, ALD6